One subsystem of AGORA2 Staphylococcus aureus subsp aureus H19, a genome-scale metabolic model of Staphylococcus aureus subsp aureus H19, version 2.01: 9 reactions and 6 genes.

reaction | equation | compartment | EC | gene rule | PMID
6-phospho-beta-galactosidase | H2O + Lactose 6-phosphate <-> 6-Phospho-D-galactose + D-glucose | cytosol | 3.2.1.85 | - | -
6-phospho-beta-galactosidase | H2O + Lactose 6-phosphate <-> 6-Phospho-D-galactose + beta D-glucose | cytosol | 3.2.1.85 | SAUG_RS05890 | -
galactose-6-phosphate isomerase | 6-Phospho-D-galactose <-> D-Tagatose 6-phosphate | cytosol | 5.3.1.26 | - | -
Galactitol-1-phosphate dehydrogenase | Galactitol 1-phosphate + NAD+ <-> H+ + NADH + D-Tagatose 6-phosphate | cytosol | 1.1.1.251 | SAUG_RS09585 | -
Galactokinase | ATP + D-Galactose -> ADP + D-galactopyranose 1-phosphate + H+ | cytosol | 2.7.1.6 | - | -
UDPglucose-Hexose-1-Phosphate Uridylyltransferase | D-galactopyranose 1-phosphate + UDPglucose <-> D-Glucose 1-phosphate + UDP-D-galactose(2-) | cytosol | 2.7.7.12 | - | -
UTP-Glucose-1-Phosphate Uridylyltransferase | D-Glucose 1-phosphate + H+ + UTP <-> Diphosphate + UDPglucose | cytosol | 2.7.7.9 | SAUG_RS07505 | -
UDPglucose 4-Epimerase | UDPglucose <-> UDP-D-galactose(2-) | cytosol | 5.1.3.2 | SAUG_RS09020 or SAUG_RS09180 | -
Tagatose-bisphosphate aldolase | D-Tagatose 1,6-biphosphate <-> Dihydroxyacetone phosphate + Glyceraldehyde 3-phosphate | cytosol | 4.1.2.40 | SAUG_RS05905 | -

Genes: SAUG_RS05890, SAUG_RS07505, SAUG_RS09585, SAUG_RS05905, SAUG_RS09020, SAUG_RS09180

Subsystem: Galactose metabolism